One subsystem of The Consensus Genome-Scale Metabolic Model of Yeast (hongzhonglu/digital_cell_course), a genome-scale metabolic model of Saccharomyces cerevisiae S288C: 13 reactions and 8 genes.

reaction | equation | compartment | EC | gene rule | PMID
4-amino-4-deoxychorismate synthase | chorismate + L-glutamine => 4-amino-4-deoxychorismate + L-glutamate | cytoplasm | 2.6.1.85 | ABZ1 [YNR033W] | -
4-aminobenzoate synthase | 4-amino-4-deoxychorismate => 4-aminobenzoate + H+ + pyruvate | cytoplasm | 4.1.3.38 | ABZ2 [YMR289W] | -
dihydrofolate synthase | 7,8-dihydropteroate + ATP + L-glutamate => ADP + dihydrofolic acid + H+ + phosphate | cytoplasm | 6.3.2.12 | FOL3 [YMR113W] | 11731153
dihydrofolate reductase | dihydrofolic acid + H+ + NADPH => NADP(+) + THF | cytoplasm | 1.5.1.3 | DFR1 [YOR236W] | -
dihydrofolate reductase | dihydrofolic acid + H+ + NADPH => NADP(+) + THF | mitochondrion | 1.5.1.3 | DFR1 [YOR236W] | -
dihydroneopterin aldolase | 7,8-dihydroneopterin => 2-amino-6-(hydroxymethyl)-7,8-dihydropteridin-4-ol + glycolaldehyde | mitochondrion | 2.5.1.15, 2.7.6.3, 4.1.2.25 | FOL1 [YNL256W] | -
2-amino-4-hydroxy-6-hydroxymethyldihydropteridine diphosphokinase | 2-amino-6-(hydroxymethyl)-7,8-dihydropteridin-4-ol + ATP => (2-amino-4-hydroxy-7,8-dihydropteridin-6-yl)methyl trihydrogen diphosphate + AMP + H+ | mitochondrion | 2.5.1.15, 2.7.6.3, 4.1.2.25 | FOL1 [YNL256W] | -
dihydropteroate synthase | (2-amino-4-hydroxy-7,8-dihydropteridin-6-yl)methyl trihydrogen diphosphate + 4-aminobenzoate => 7,8-dihydropteroate + diphosphate | mitochondrion | 2.5.1.15, 2.7.6.3, 4.1.2.25 | FOL1 [YNL256W] | -
dihydropteroate synthase | 2-amino-6-(hydroxymethyl)-7,8-dihydropteridin-4-ol + 4-aminobenzoate => 7,8-dihydropteroate + H2O | mitochondrion | 2.5.1.15, 2.7.6.3, 4.1.2.25 | FOL1 [YNL256W] | -
GTP cyclohydrolase I | GTP + H2O => 7,8-dihydroneopterin 3'-triphosphate + formate + H+ | cytoplasm | 3.5.4.16 | FOL2 [YGR267C] | -
alkaline phosphatase (dihydroneopterin) | 7,8-dihydroneopterin 3'-triphosphate + 3 H2O => 7,8-dihydroneopterin + 2 H+ + 3 phosphate | cytoplasm | 3.1.3.1, 3.1.3.54, 3.1.7.6 | PHO8 [YDR481C] | -
dihydroneopterin triphosphate pyrophosphatase | 7,8-dihydroneopterin 3'-triphosphate + H2O => 7,8-dihydroneopterin 3'-phosphate + diphosphate + H+ | cytoplasm | - | - | -
dihydroneopterin monophosphate dephosphorylase | 7,8-dihydroneopterin 3'-phosphate + H2O => 7,8-dihydroneopterin + phosphate | cytoplasm | 3.6.-.- | GET3 [YDL100C] | -

Subsystem: Folate biosynthesis